A KEGG organism pathway
Organism: Limosilactobacillus reuteri subsp. reuteri JCM 1112 (Prokaryotes > Bacteria > Bacilli > Limosilactobacillus)
Genes are placed on KEGG's reference pathway by orthology. The organism may not use every step.

Reaction sequence 1
(1) Uroporphyrinogen III => Precorrin 2. 2 S-Adenosyl-L-methionine + Uroporphyrinogen III <=> 2 S-Adenosyl-L-homocysteine + Precorrin 2 (R03194, EC 2.1.1.107). Catalysed by uroporphyrinogen III methyltransferase / synthase: LAR_1600.
(2) Precorrin 2 => Sirohydrochlorin. Precorrin 2 + NAD+ <=> Sirohydrochlorin + NADH + H+ (R03947, EC 1.3.1.76). Catalysed by precorrin-2 dehydrogenase: LAR_1592.
(3) Sirohydrochlorin => Cobalt-sirohydrochlorin. Sirohydrochlorin + Cobalt ion <=> Cobalt-sirohydrochlorin + 2 H+ (R05807, EC 4.99.1.3). Catalysed by sirohydrochlorin cobaltochelatase: LAR_1599.
(4) Cobalt-sirohydrochlorin => Cobalt-factor III. Cobalt-sirohydrochlorin + S-Adenosyl-L-methionine <=> Cobalt-factor III + S-Adenosyl-L-homocysteine (R05808, EC 2.1.1.151). Catalysed by precorrin-2/cobalt-factor-2 C20-methyltransferase: LAR_1598.
(5) Cobalt-factor III => Cobalt-precorrin 4. S-Adenosyl-L-methionine + Cobalt-factor III + Reduced acceptor <=> S-Adenosyl-L-homocysteine + Cobalt-precorrin 4 + Acceptor (R11580, EC 2.1.1.272). Catalysed by precorrin-3B C17-methyltransferase / cobalt-factor III methyltransferase: LAR_1602.
(6) Cobalt-precorrin 4 => Cobalt-precorrin 5A. Cobalt-precorrin 4 + S-Adenosyl-L-methionine <=> Cobalt-precorrin 5A + S-Adenosyl-L-homocysteine (R05810, EC 2.1.1.271). Catalysed by precorrin-4/cobalt-precorrin-4 C11-methyltransferase: LAR_1604.
(7) Cobalt-precorrin 5A => Cobalt-precorrin 5B. Cobalt-precorrin 5A + H2O <=> Cobalt-precorrin 5B + Acetaldehyde (R07772, EC 3.7.1.12). Catalysed by cobalt-precorrin 5A hydrolase: LAR_1603.
(8) Cobalt-precorrin 5B => Cobalt-precorrin 6. Cobalt-precorrin 5B + S-Adenosyl-L-methionine <=> Cobalt-precorrin 6 + S-Adenosyl-L-homocysteine (R07773, EC 2.1.1.195). Catalysed by cobalt-precorrin-5B (C1)-methyltransferase: LAR_1607.
(9) Cobalt-precorrin 6 => Cobalt-dihydro-precorrin 6. Cobalt-precorrin 6 + NADH + H+ <=> Cobalt-dihydro-precorrin 6 + NAD+ (R05812, EC 1.3.1.106). Catalysed by precorrin-6A/cobalt-precorrin-6A reductase: LAR_1601.
(10) Cobalt-dihydro-precorrin 6 => Cobalt-precorrin 7. Cobalt-dihydro-precorrin 6 + S-Adenosyl-L-methionine <=> Cobalt-precorrin 7 + S-Adenosyl-L-homocysteine + CO2 (R07774, EC 2.1.1.196). Catalysed by cobalt-precorrin-6B (C15)-methyltransferase: LAR_1605.
(11) Cobalt-precorrin 7 => Cobalt-precorrin 8. Cobalt-precorrin 7 + S-Adenosyl-L-methionine <=> Cobalt-precorrin 8 + S-Adenosyl-L-homocysteine (R07775, EC 2.1.1.289). Catalysed by cobalt-precorrin-7 (C5)-methyltransferase: LAR_1606.
(12) Cobalt-precorrin 8 <=> Cobyrinate (R05814, EC 5.4.99.60). Catalysed by precorrin-8X/cobalt-precorrin-8 methylmutase: LAR_1608.
(13) Cobyrinate => Cob(II)yrinate a,c diamide. Cobyrinate + 2 L-Glutamine + 2 ATP + 2 H2O <=> Cob(II)yrinate a,c diamide + 2 L-Glutamate + 2 ADP + 2 Orthophosphate (R05815, EC 6.3.5.11). Catalysed by cobyrinic acid a,c-diamide synthase: LAR_1610.

Reaction sequence 2
(1) Cob(II)yrinate a,c diamide => Adenosyl cobyrinate a,c diamide. 2 ATP + 2 Cob(II)yrinate a,c diamide + [Reduced NADPH---hemoprotein reductase] <=> 2 Triphosphate + 2 Adenosyl cobyrinate a,c diamide + [Oxidized NADPH---hemoprotein reductase] (R12184, EC 2.5.1.17). Catalysed by cob(I)alamin adenosyltransferase: LAR_1613, LAR_1625.
(2) Adenosyl cobyrinate a,c diamide => Adenosyl cobyrinate hexaamide. Adenosyl cobyrinate a,c diamide + 4 L-Glutamine + 4 ATP + 4 H2O <=> Adenosyl cobyrinate hexaamide + 4 L-Glutamate + 4 Orthophosphate + 4 ADP (R05225, EC 6.3.5.10). Catalysed by adenosylcobyric acid synthase: LAR_1593.
(3) Adenosyl cobyrinate hexaamide => Adenosyl cobinamide. ATP + Adenosyl cobyrinate hexaamide + (R)-1-Aminopropan-2-ol <=> ADP + Orthophosphate + Adenosyl cobinamide (R07302, EC 6.3.1.10). Catalysed by adenosylcobinamide-phosphate synthase: LAR_1609.
(4) Adenosyl cobinamide => Adenosyl cobinamide phosphate. Adenosyl cobinamide + ATP <=> Adenosyl cobinamide phosphate + ADP (R05221, EC 2.7.1.156). Catalysed by adenosylcobinamide kinase / adenosylcobinamide-phosphate guanylyltransferase: LAR_1587. Alternatively: Adenosyl cobinamide + GTP <=> Adenosyl cobinamide phosphate + GDP (R06558, EC 2.7.1.156). Catalysed by adenosylcobinamide kinase / adenosylcobinamide-phosphate guanylyltransferase: LAR_1587.
  Alternative to steps 3-4: Adenosyl cobyrinate hexaamide => Adenosyl cobinamide phosphate. Adenosyl cobyrinate hexaamide + D-1-Aminopropan-2-ol O-phosphate + ATP <=> Adenosyl cobinamide phosphate + ADP + Orthophosphate (R06529, EC 6.3.1.10). Catalysed by adenosylcobinamide-phosphate synthase: LAR_1609.
(5) Adenosyl cobinamide phosphate => Adenosine-GDP-cobinamide. Adenosyl cobinamide phosphate + GTP <=> Adenosine-GDP-cobinamide + Diphosphate (R05222, EC 2.7.7.62). Catalysed by adenosylcobinamide kinase / adenosylcobinamide-phosphate guanylyltransferase: LAR_1587.
(6) New starting compound: Dimethylbenzimidazole => N1-(5-Phospho-alpha-D-ribosyl)-5,6-dimethylbenzimidazole. Nicotinate D-ribonucleotide + Dimethylbenzimidazole <=> Nicotinate + N1-(5-Phospho-alpha-D-ribosyl)-5,6-dimethylbenzimidazole + H+ (R04148, EC 2.4.2.21). Catalysed by nicotinate-nucleotide--dimethylbenzimidazole phosphoribosyltransferase: LAR_1583.
(7) N1-(5-Phospho-alpha-D-ribosyl)-5,6-dimethylbenzimidazole => alpha-Ribazole. N1-(5-Phospho-alpha-D-ribosyl)-5,6-dimethylbenzimidazole + H2O <=> alpha-Ribazole + Orthophosphate (R04594, EC 3.1.3.73). Catalysed by alpha-ribazole phosphatase: LAR_1585.
(8) Adenosine-GDP-cobinamide + alpha-Ribazole => Cobamide coenzyme. Cobamide coenzyme + GMP <=> Adenosine-GDP-cobinamide + alpha-Ribazole (R05223, EC 2.7.8.26). Catalysed by adenosylcobinamide-GDP ribazoletransferase: LAR_1586.

Reaction sequence 3 (genes listed for only part of it)
(1) L-Glutamyl-tRNA(Glu) => (S)-4-Amino-5-oxopentanoate. L-Glutamyl-tRNA(Glu) + NADPH + H+ <=> (S)-4-Amino-5-oxopentanoate + tRNA(Glu) + NADP+ (R04109, EC 1.2.1.70). Catalysed by glutamyl-tRNA reductase: LAR_1591.
(2) (S)-4-Amino-5-oxopentanoate => 5-Aminolevulinate. 5-Aminolevulinate <=> (S)-4-Amino-5-oxopentanoate (R02272, EC 5.4.3.8). Catalysed by glutamate-1-semialdehyde 2,1-aminomutase: LAR_1588.
(3) 5-Aminolevulinate => Porphobilinogen. 2 5-Aminolevulinate <=> Porphobilinogen + 2 H2O (R00036, EC 4.2.1.24). Catalysed by porphobilinogen synthase: LAR_1589.
(4) Porphobilinogen => Hydroxymethylbilane. 4 Porphobilinogen + H2O <=> Hydroxymethylbilane + 4 Ammonia (R00084, EC 2.5.1.61). Catalysed by hydroxymethylbilane synthase: LAR_1590.
(5) Hydroxymethylbilane => Uroporphyrinogen III. Hydroxymethylbilane <=> Uroporphyrinogen III + H2O (R03165, EC 4.2.1.75). Catalysed by uroporphyrinogen III methyltransferase / synthase: LAR_1600.
(6) Uroporphyrinogen III => Precorrin 2. Reaction R03194 (LAR_1600), as in step 1 of reaction sequence 1.
(7) Precorrin 2 => Sirohydrochlorin. Reaction R03947 (LAR_1592), as in step 2 of reaction sequence 1.
(8) Sirohydrochlorin => Siroheme. Reaction R02864. No gene is listed for this step.

Reaction sequence 4 (genes listed for only part of it)
(1) Uroporphyrinogen III => Precorrin 2. Reaction R03194 (LAR_1600), as in step 1 of reaction sequence 1.
(2) Precorrin 2 => Precorrin 3A. S-Adenosyl-L-methionine + Precorrin 2 <=> S-Adenosyl-L-homocysteine + Precorrin 3A + H+ (R03948, EC 2.1.1.130). Catalysed by precorrin-2/cobalt-factor-2 C20-methyltransferase: LAR_1598.
(3) Precorrin 3A => Precorrin 3B. Reaction R05217. No gene is listed for this step.
(4) Precorrin 3B => Precorrin 4. S-Adenosyl-L-methionine + Precorrin 3B <=> S-Adenosyl-L-homocysteine + Precorrin 4 (R05180, EC 2.1.1.131). Catalysed by precorrin-3B C17-methyltransferase / cobalt-factor III methyltransferase: LAR_1602.
(5) Precorrin 4 => Precorrin 5. S-Adenosyl-L-methionine + Precorrin 4 <=> S-Adenosyl-L-homocysteine + Precorrin 5 (R05181, EC 2.1.1.133). Catalysed by precorrin-4/cobalt-precorrin-4 C11-methyltransferase: LAR_1604.
(6) Precorrin 5 => Precorrin 6X. Reaction R05219. No gene is listed for this step.
(7) Precorrin 6X => Precorrin 6Y. Precorrin 6Y + NADP+ <=> Precorrin 6X + NADPH + H+ (R05150, EC 1.3.1.54). Catalysed by precorrin-6A/cobalt-precorrin-6A reductase: LAR_1601.
(8) Precorrin 6Y => Precorrin 8X. Reaction R05149. No gene is listed for this step.
(9) Precorrin 8X <=> Hydrogenobyrinate (R05177, EC 5.4.99.61). Catalysed by precorrin-8X/cobalt-precorrin-8 methylmutase: LAR_1608.
(10) Hydrogenobyrinate => Hydrogenobyrinate a,c diamide. Hydrogenobyrinate + 2 L-Glutamine + 2 ATP + 2 H2O <=> Hydrogenobyrinate a,c diamide + 2 Orthophosphate + 2 L-Glutamate + 2 ADP (R05224, EC 6.3.5.9). Catalysed by cobyrinic acid a,c-diamide synthase: LAR_1610.
(11) Hydrogenobyrinate a,c diamide => Cob(II)yrinate a,c diamide. Reaction R05227. No gene is listed for this step.

Further reactions
  Protoporphyrin => Heme. Protoporphyrin + Fe2+ <=> Heme + 2 H+ (R00310, EC 4.98.1.1). Catalysed by protoporphyrin/coproporphyrin ferrochelatase: LAR_1460.
  Coproporphyrin III => Fe-coproporphyrin III. Fe-coproporphyrin III + 2 H+ <=> Coproporphyrin III + Fe2+ (R11329, EC 4.99.1.9). Catalysed by protoporphyrin/coproporphyrin ferrochelatase: LAR_1460.
  Cob(I)yrinate a,c diamide => Adenosyl cobyrinate a,c diamide. Cob(I)yrinate a,c diamide + ATP <=> Adenosyl cobyrinate a,c diamide + Triphosphate (R05220, EC 2.5.1.17). Catalysed by cob(I)alamin adenosyltransferase: LAR_1613, LAR_1625.
  Cob(I)alamin => Cobamide coenzyme. ATP + Cob(I)alamin <=> Triphosphate + Cobamide coenzyme (R01492, EC 2.5.1.17). Catalysed by cob(I)alamin adenosyltransferase: LAR_1613, LAR_1625.
  Cobinamide => Adenosyl cobinamide. ATP + Cobinamide <=> Triphosphate + Adenosyl cobinamide (R07268, EC 2.5.1.17). Catalysed by cob(I)alamin adenosyltransferase: LAR_1613, LAR_1625.

The pathway described above: Porphyrin metabolism - Limosilactobacillus reuteri subsp. reuteri JCM 1112
KEGG pathway lrf00860
Class: Metabolism > Metabolism of cofactors and vitamins

Modules complete in this genome
  Cobalamin biosynthesis, cobyrinate a,c-diamide => cobalamin (M00122)
  Cobalamin biosynthesis, anaerobic, uroporphyrinogen III => sirohydrochlorin => cobyrinate a,c-diamide (M00924)
